Cardiolipin Biosynthesis CL(8:0/18:0/21:0/i-24:0) (SMP0319841)

Organism: Mus musculus
Category: Metabolite Pathway / Metabolic

Description
Cardiolipin (CL) is an important component of the inner mitochondrial membrane where it constitutes about 20% of the total lipid composition. It is essential for the optimal function of numerous enzymes that are involved in mitochondrial energy metabolism (Wikipedia). Cardiolipin biosynthesis occurs mainly in the mitochondria, but there also exists an alternative synthesis route for CDP-diacylglycerol that takes place in the endoplasmic reticulum. This second route may supplement this pathway. All membrane-localized enzymes are coloured dark green in the image. First, dihydroxyacetone phosphate (or glycerone phosphate) from glycolysis is used by the cytosolic enzyme glycerol-3-phosphate dehydrogenase [NAD(+)] to synthesize sn-glycerol 3-phosphate. Second, the mitochondrial outer membrane enzyme glycerol-3-phosphate acyltransferase esterifies an acyl-group to the sn-1 position of sn-glycerol 3-phosphate to form 1-acyl-sn-glycerol 3-phosphate (lysophosphatidic acid or LPA). Third, the enzyme 1-acyl-sn-glycerol-3-phosphate acyltransferase converts LPA into phosphatidic acid (PA or 1,2-diacyl-sn-glycerol 3-phosphate) by esterifying an acyl-group to the sn-2 position of the glycerol backbone. PA is then transferred to the inner mitochondrial membrane to continue cardiolipin synthesis. Fourth, magnesium-dependent phosphatidate cytidylyltransferase catalyzes the conversion of PA into CDP-diacylglycerol. Fifth, CDP-diacylglycerol--glycerol-3-phosphate 3-phosphatidyltransferase synthesizes phosphatidylglycerophosphate (PGP). Sixth, phosphatidylglycerophosphatase and protein-tyrosine phosphatase dephosphorylates PGP to form phosphatidylglycerol (PG). Last, cardiolipin synthase catalyzes the synthesis of cardiolipin by transferring a phosphatidyl group from a second CDP-diacylglycerol to PG. It requires a divalent metal cation cofactor.

Proteins
Glycerol-3-phosphate dehydrogenase [NAD(+)], cytoplasmic (Gpd1, P13707); Glycerol-3-phosphate dehydrogenase [NAD(+)], cytoplasmic (Gpd1, Q5DTS5); 1-Acyl-sn-glycerol-3-phosphate acyltransferase epsilon (Agpat5, Q9D1E8); 1-acyl-sn-glycerol-3-phosphate acyltransferase epsilon (Agpat5, Q8CGN6); Phosphatidate cytidylyltransferase 2 (Cds2, Q99L43); Phosphatidate cytidylyltransferase 2 (Cds2, Q6NSU1); CDP-diacylglycerol--glycerol-3-phosphate 3-phosphatidyltransferase, mitochondrial (Pgs1, Q8BHF7); CDP-diacylglycerol--glycerol-3-phosphate 3-phosphatidyltransferase, mitochondrial (Pgs1, Q8R4R7); Phosphatidylglycerophosphatase and protein-tyrosine phosphatase 1 (Ptpmt1, Q66GT5); Phosphatidylglycerophosphatase and protein-tyrosine phosphatase 1 (Ptpmt1, Q9D622); Glycerol-3-phosphate acyltransferase; Cardiolipin synthase

Genes in the diagram
Gpam, Crls1

Metabolites
Coenzyme A; Cytidine monophosphate; Cytidine triphosphate; Dihydroxyacetone phosphate; Glycerol 3-phosphate; Hydrogen Ion; LysoPA(8:0/0:0); NAD; NADH; Octanoyl-CoA; PA(8:0/18:0); PG(16:0/16:0); Phosphate; Pyrophosphate; Stearoyl-CoA; Water

Reactions among these elements
1. Dihydroxyacetone phosphate + NADH => Glycerol 3-phosphate + NAD; catalysed by Glycerol-3-phosphate dehydrogenase [NAD(+)], cytoplasmic (Gpd1)
2. Octanoyl-CoA + Glycerol 3-phosphate => Coenzyme A + LysoPA(8:0/0:0); catalysed by Glycerol-3-phosphate acyltransferase (Gpam)
3. LysoPA(8:0/0:0) + Stearoyl-CoA => Coenzyme A + PA(8:0/18:0); catalysed by 1-Acyl-sn-glycerol-3-phosphate acyltransferase epsilon

References
PMID 3027100, PMID 3755721, PMID 3015943, PMID 1721057, PMID 16682971, PMID 16141072